Cardiolipin Biosynthesis CL(10:0/19:0/21:0/25:0) (SMP0178894)

Organism: Homo sapiens
Category: Metabolic

Summary
Cardiolipin (CL) is an important component of the inner mitochondrial membrane where it constitutes about 20% of the total lipid composition. It is essential for the optimal function of numerous enzymes that are involved in mitochondrial energy metabolism (Wikipedia). Cardiolipin biosynthesis occurs mainly in the mitochondria, but there also exists an alternative synthesis route for CDP-diacylglycerol that takes place in the endoplasmic reticulum. This second route may supplement this pathway. All membrane-localized enzymes are coloured dark green in the image. First, dihydroxyacetone phosphate (or glycerone phosphate) from glycolysis is used by the cytosolic enzyme glycerol-3-phosphate dehydrogenase [NAD(+)] to synthesize sn-glycerol 3-phosphate. Second, the mitochondrial outer membrane enzyme glycerol-3-phosphate acyltransferase esterifies an acyl-group to the sn-1 position of sn-glycerol 3-phosphate to form 1-acyl-sn-glycerol 3-phosphate (lysophosphatidic acid or LPA). Third, the enzyme 1-acyl-sn-glycerol-3-phosphate acyltransferase converts LPA into phosphatidic acid (PA or 1,2-diacyl-sn-glycerol 3-phosphate) by esterifying an acyl-group to the sn-2 position of the glycerol backbone. PA is then transferred to the inner mitochondrial membrane to continue cardiolipin synthesis. Fourth, magnesium-dependent phosphatidate cytidylyltransferase catalyzes the conversion of PA into CDP-diacylglycerol. Fifth, CDP-diacylglycerol--glycerol-3-phosphate 3-phosphatidyltransferase synthesizes phosphatidylglycerophosphate (PGP). Sixth, phosphatidylglycerophosphatase and protein-tyrosine phosphatase dephosphorylates PGP to form phosphatidylglycerol (PG). Last, cardiolipin synthase catalyzes the synthesis of cardiolipin by transferring a phosphatidyl group from a second CDP-diacylglycerol to PG. It requires a divalent metal cation cofactor.

References
PMID 16678169, PMID 21173190, PMID 22409430, PMID 18238778, PMID 16460752, PMID 24549054, PMID 7772607, PMID 14702039, PMID 17974005